Reactions with no subsystem in Robiginitalea biformata (strain ATCC BAA-864 / HTCC2501 / KCTC 12146) (part 5 of 5)
Subsystem of Path2Models BMID000000140934, a genome-scale metabolic model of Robiginitalea biformata (strain ATCC BAA-864 / HTCC2501 / KCTC 12146). It holds 769 reactions and 405 genes.

608. MNXR22988_i, EC 6.2.1.3
   diphosphate(3-) + AMP + acyl-CoA ⇌ CoA + ATP + oleate  (intracellular)
   Genes: MetaCyc_GH7G_1169_MONOMER or MetaCyc_GH7G_2673_MONOMER

609. MNXR55353_i, EC 6.2.1.3
   diphosphate(3-) + (Z)-15-tetracosenoyl-CoA + AMP ⇌ CoA + ATP + nervonate  (intracellular)
   Genes: MetaCyc_GH7G_1169_MONOMER or MetaCyc_GH7G_2673_MONOMER

610. MNXR64141_i, EC 6.2.1.-
   diphosphate(3-) + AMP + a 3-methyl-branched 2,3,4-saturated fatty acyl-CoA ⇌ CoA + ATP + a 3-methyl-branched 2,3,4-saturated fatty acid  (intracellular)
   Genes: MetaCyc_GH7G_1169_MONOMER or MetaCyc_GH7G_2673_MONOMER

611. MNXR2015_i, EC 6.2.1.3
   diphosphate(3-) + AMP + linoleoyl-CoA(4-) ⇌ CoA + linoleate + ATP  (intracellular)
   Genes: MetaCyc_GH7G_1169_MONOMER or MetaCyc_GH7G_2673_MONOMER

612. RXN66-483
   a 2-methyl branched 2,3,4-saturated fatty acid: + CoA + ATP ⇌ a 2-methyl branched 2,3,4-saturated fatty acyl-CoA: + diphosphate(3-) + AMP  (intracellular)
   Genes: MetaCyc_GH7G_1169_MONOMER or MetaCyc_GH7G_2673_MONOMER

613. MNXR62726_i, EC 6.2.1.3
   diphosphate(3-) + AMP + eicosapentaenoyl-CoA ⇌ CoA + all-cis-5,8,11,14,17-icosapentaenoate + ATP  (intracellular)
   Genes: MetaCyc_GH7G_1169_MONOMER or MetaCyc_GH7G_2673_MONOMER

614. MNXR55347_i, EC 6.2.1.3
   diphosphate(3-) + AMP + α-linolenoyl-CoA ⇌ CoA + ATP + alpha-linolenate  (intracellular)
   Genes: MetaCyc_GH7G_1169_MONOMER or MetaCyc_GH7G_2673_MONOMER

615. MNXR1994_i, EC 6.2.1.3
   caprate + CoA + ATP ⇌ diphosphate(3-) + AMP + decanoyl-CoA  (intracellular)
   Genes: MetaCyc_GH7G_1169_MONOMER or MetaCyc_GH7G_2673_MONOMER

616. MNXR62071_i, EC 2.7.7.19
   ATP + messenger RNA ⇌ diphosphate(3-) + messenger RNA  (intracellular)
   Genes: MetaCyc_GH7G_1641_MONOMER

617. diphosphate phosphohydrolase, EC 3.6.1.1
   H(+) + 2 phosphate ⇌ diphosphate(3-) + H2O  (intracellular)
   Genes: MetaCyc_GH7G_3232_MONOMER

618. MNXR22359_i, EC 6.2.1.-
   diphosphate(3-) + AMP + 3,24-dioxocholest-4-en-26-oyl-CoA ⇌ CoA + ATP + 3,24-dioxo-cholest-4-en-26-oate  (intracellular)

619. MNXR55232_i
   2-Amino-4-hydroxy-6-hydroxymethyl-7,8-dihydropteridine diphosphate + 4-(β-D-ribofuranosyl)aminobenzene-5'-phosphate ⇌ 2 H(+) + diphosphate(3-) + 7,8-H2pterin-6-yl-methyl-4-(β-D-ribofuranosyl)aminobenzene 5'-phosphate  (intracellular)
   Genes: MetaCyc_GH7G_1470_MONOMER

620. MNXR63935_i, EC 2.5.1.75
   Dimethylallyl diphosphate + polynucleotide ⇌ diphosphate(3-) + a tRNA containing N6-dimethylallyladenosine  (intracellular)
   Genes: MetaCyc_GH7G_2545_MONOMER

621. MNXR24306_i, EC 3.1.26.12
   a polycistronic tRNA precursor ⇌ a polycistronic tRNA precursor + a tRNA precursor with a 5' extension and a long 3' trailer  (intracellular)
   Genes: MetaCyc_GH7G_855_MONOMER or MetaCyc_GH7G_962_MONOMER or MetaCyc_GH7G_1903_MONOMER or MetaCyc_GH7G_1904_MONOMER

622. MNXR22800_i
   2 a biotinylated [BCCP monomer] ⇌ a biotinylated [BCCP dimer]  (intracellular)

623. MNXR62633_i, EC 2.8.1.7
   H(+) + L-cysteine zwitterion + a sulfur acceptor ⇌ L-alanine zwitterion + S-sulfanyl-[acceptor]  (intracellular)
   Genes: MetaCyc_GH7G_601_MONOMER

624. MNXR49832_i, EC 2.8.1.7
   L-cysteine zwitterion + a [ThiI sulfur-carrier protein]-L-cysteine ⇌ a [ThiI sulfur-carrier protein]-S-sulfanylcysteine + L-alanine zwitterion  (intracellular)
   Genes: MetaCyc_GH7G_601_MONOMER

625. MNXR24016_i
   a ThiI sulfur-carrier protein + AMP + a thiocarboxy-adenylated-[ThiS-Protein] ⇌ a [ThiI sulfur-carrier protein]-S-sulfanylcysteine + a carboxy-adenylated-[ThiS sulfur-carrier protein]  (intracellular)

626. Acyl-CoA hydrolase, EC 3.1.2.18, 3.1.2.19, 3.1.2.20
   H2O + acyl-CoA ⇌ H(+) + CoA + fatty acid anion  (intracellular)
   Genes: MetaCyc_GH7G_1674_MONOMER

627. N-Acyl-D-amino acid amidohydrolase, EC 3.5.1.81
   H2O + a N-acyl-D-amino acid ⇌ fatty acid anion + a D-amino acid  (intracellular)
   Genes: MetaCyc_GH7G_1656_MONOMER

628. MNXR23192_i
   H(+) + HSO(3)(-) ⇌ HSO(3)(-)  (intracellular)

629. phenyl acetate acetylhydrolase, EC 3.1.1.2
   H2O + phenyl acetate ⇌ H(+) + acetate + phenol  (intracellular)
   Genes: MetaCyc_GH7G_2726_MONOMER

630. R03979, EC 3.1.8.1
   H2O + aryl dialkyl phosphate ⇌ phenol + dialkyl phosphate  (intracellular)
   Genes: MetaCyc_GH7G_1809_MONOMER

631. aryl-sulfate sulfohydrolase, EC 3.1.6.1
   H(+) + phenol + sulfate ⇌ aryl sulfate + H2O  (intracellular)
   Genes: MetaCyc_GH7G_1257_MONOMER or MetaCyc_GH7G_1498_MONOMER or MetaCyc_GH7G_2357_MONOMER or MetaCyc_GH7G_2782_MONOMER or MetaCyc_GH7G_2837_MONOMER

632. MNXR49050_i, EC 3.5.1.89
   H(+) + acetate + 6-(alpha-D-glucosaminyl)-1-phosphatidyl-1D-myo-inositol ⇌ a 6-(N-acetyl-D-glucosaminyl)-1-phosphatidyl-1D-myo-inositol + H2O  (intracellular)
   Genes: MetaCyc_GH7G_2109_MONOMER

633. Itaconate:CoA ligase (GDP-forming), EC 6.2.1.4
   H(+) + CoA + itaconate(2-) + GTP ⇌ itaconyl-CoA(5-) + GDP(2-) + phosphate  (intracellular)
   Genes: MetaCyc_GH7G_1626_MONOMER or MetaCyc_GH7G_2388_MONOMER

634. MNXR63988_i, EC 1.17.4.-
   H2O + dGDP + an oxidized NrdH glutaredoxin-like protein ⇌ GDP(2-) + a reduced NrdH glutaredoxin-like protein  (intracellular)

635. MNXR62119_i, EC 1.17.4.-
   CDP + an oxidized NrdH glutaredoxin-like protein ⇌ H2O + dCDP + a reduced NrdH glutaredoxin-like protein  (intracellular)

636. MNXR63986_i, EC 1.17.4.-
   UDP + a reduced NrdH glutaredoxin-like protein ⇌ H2O + dUDP + an oxidized NrdH glutaredoxin-like protein  (intracellular)

637. MNXR63987_i, EC 1.17.4.-
   H2O + dADP + an oxidized NrdH glutaredoxin-like protein ⇌ ADP + a reduced NrdH glutaredoxin-like protein  (intracellular)

638. MNXR55552_i, EC 2.7.6.5
   H(+) + guanosine 3',5'-bis(diphosphate) + AMP ⇌ ATP + GDP(2-)  (intracellular)
   Genes: MetaCyc_GH7G_2948_MONOMER

639. MNXR37417_i, EC 2.7.1.4
   H(+) + ADP + beta-D-fructofuranose 6-phosphate(2-) ⇌ keto-D-fructose + ATP  (intracellular)
   Genes: MetaCyc_GH7G_882_MONOMER

640. MNXR22911_i, EC 4.2.1.119
   H2O + a trans-2-enoyl-CoA ⇌ a (3R)-3-hydroxyacyl-CoA  (intracellular)
   Genes: MetaCyc_GH7G_840_MONOMER

641. MNXR22956_i, EC 4.2.1.17
   a cis-2-enoyl-CoA + H2O ⇌ a (3R)-3-hydroxyacyl-CoA  (intracellular)
   Genes: MetaCyc_GH7G_840_MONOMER

642. R09093
   (6R)-5,10-methylenetetrahydrofolate + H2O ⇌ formaldehyde + (6S)-5,6,7,8-tetrahydrofolate  (intracellular)

643. methanol:hydrogen-peroxide oxidoreductase, EC 1.11.1.21, 1.11.1.6, 1.11.1.7
   2 H2O + formaldehyde ⇌ methanol + hydrogen peroxide  (intracellular)
   Genes: RB2501_09505

644. MNXR21002_i, EC 3.1.1.1
   H(+) + methanol + indole-3-acetate ⇌ methyl indole-3-acetate + H2O  (intracellular)
   Genes: MetaCyc_GH7G_2785_MONOMER

645. MNXR24752_i, EC 3.1.1.1
   H(+) + methanol + salicylate ⇌ methyl salicylate + H2O  (intracellular)
   Genes: MetaCyc_GH7G_2785_MONOMER

646. MNXR62209_i, EC 3.1.1.1
   H2O + methyl (-)-jasmonate ⇌ H(+) + methanol + jasmonate  (intracellular)
   Genes: MetaCyc_GH7G_2785_MONOMER

647. MNXR62026_i, EC 2.1.2.9
   (6S)-5,6,7,8-tetrahydrofolate + N-formylmethionyl-tRNA(fMet) ⇌ 10-formyltetrahydrofolate(2-) + L-methionyl-tRNA(fMet)  (intracellular)
   Genes: MetaCyc_GH7G_2081_MONOMER

648. citrate hydroxymutase, EC 4.2.1.3
   isocitrate(3-) ⇌ citrate  (intracellular)
   Genes: RB2501_11827 or RB2501_12277

649. 3-isopropylmalate dehydratase, EC 4.2.1.33
   (2S)-2-isopropylmalate(2-) ⇌ (2R,3S)-3-isopropylmalate(2-)  (intracellular)
   Genes: RB2501_14454 or RB2501_14449 or MetaCyc_GH7G_2242_MONOMER or MetaCyc_GH7G_2243_MONOMER

650. MNXR2850_i, EC 5.3.1.12
   D-galacturonate ⇌ D-tagaturonate  (intracellular)
   Genes: MetaCyc_GH7G_139_MONOMER

651. MNXR20822_i, EC 2.3.1.-
   a (R)-3-hydroxycerotoyl-[acp] ⇌ a trans-hexacos-2-enoyl-[acp] + H2O  (intracellular)

652. MNXR61689_i, EC 3.2.1.14
   H2O + chitin ⇌ chitodextrin  (intracellular)
   Genes: MetaCyc_GH7G_128_MONOMER

653. MNXR62644_i, EC 3.2.1.14
   H2O + chitodextrin ⇌ beta-D-GlcpNAc-(1->4)-beta-D-GlcpNAc-(1->4)-beta-D-GlcpNAc  (intracellular)
   Genes: MetaCyc_GH7G_128_MONOMER

654. MNXR62645_i, EC 3.2.1.52
   H2O + beta-D-GlcpNAc-(1->4)-beta-D-GlcpNAc-(1->4)-beta-D-GlcpNAc ⇌ N-acetyl-D-glucosamine + N,N'-diacetylchitobiose  (intracellular)
   Genes: MetaCyc_GH7G_544_MONOMER or MetaCyc_GH7G_1652_MONOMER or MetaCyc_GH7G_2007_MONOMER

655. MNXR62643_i, EC 3.2.1.14
   H2O + chitodextrin ⇌ N,N'-diacetylchitobiose  (intracellular)
   Genes: MetaCyc_GH7G_128_MONOMER

656. MNXR37580_i, EC 3.2.1.-
   H2O + chitin ⇌ N,N'-diacetylchitobiose  (intracellular)
   Genes: MetaCyc_GH7G_128_MONOMER

657. MNXR61645_i, EC 3.1.21.1
   double-stranded DNA ⇌ a 5' phosphodinucleotide + a 5'-phosphooligonucleotide  (intracellular)
   Genes: MetaCyc_GH7G_119_MONOMER

658. MNXR61668_i, EC 3.1.30.1, 3.1.30.2
   H2O + polynucleotide ⇌ a 5'-phosphooligonucleotide + a 5'-phosphomononucleotide  (intracellular)
   Genes: MetaCyc_GH7G_2986_MONOMER

659. MNXR19809_i, EC 3.2.1.99
   a (1->5)-α-L-arabinan oligosaccharide ⇌ an L-arabinan + H2O  (intracellular)

660. MNXR20028_i, EC 4.2.99.18
   a 3'-terminal unsaturated sugar + a 5'-phosphopolynucleotide ⇌ a DNA containing abasic site  (intracellular)
   Genes: MetaCyc_GH7G_2447_MONOMER

661. MNXR56026_i, EC 6.3.2.-
   H(+) + UDP-N-acetylmuramoyl-L-alanyl-D-gamma-glutamyl-meso-2,6-diaminoheptanedioate(4-) + ADP + phosphate ⇌ ATP + UDP-N-acetyl-alpha-D-muramate + L-Ala-D-Glu-meso-A2pm  (intracellular)
   Genes: MetaCyc_GH7G_1312_MONOMER

662. MNXR20373_i, EC 2.7.1.6
   H(+) + alpha-D-galactose 1-phosphate(2-) + ADP ⇌ ATP + alpha-D-galactose  (intracellular)

663. MNXR8754_i, EC 5.1.3.3, 5.1.3.-
   beta-D-galactose ⇌ alpha-D-galactose  (intracellular)
   Genes: MetaCyc_GH7G_1264_MONOMER or MetaCyc_GH7G_1666_MONOMER

664. MNXR61929_i, EC 4.1.99.3
   cyclobutadipyrimidine ⇌ DNA-Adjacent-Pyrimidines  (intracellular)
   Genes: MetaCyc_GH7G_3089_MONOMER

665. MNXR23435_i, EC 3.1.3.1
   ethanol + phosphate ⇌ ethyl phosphate(2-) + H2O  (intracellular)
   Genes: MetaCyc_GH7G_1296_MONOMER

666. MNXR4586_i, EC 2.7.1.16, 2.7.1.47
   H(+) + D-ribulose 5-phosphate(2-) + ADP ⇌ ATP + D-ribulose  (intracellular)

667. MNXR24544_i, EC 2.3.1.-
   a (R)-3-hydroxylignoceroyl-[acp] ⇌ a trans-tetracos-2-enoyl-[acp] + H2O  (intracellular)

668. MNXR24494_i, EC 2.3.1.-
   a (R)-3-hydroxyarachidoyl-[acp] ⇌ a trans-eicos-2-enoyl-[acp] + H2O  (intracellular)

669. MNXR24324_i, EC 3.1.13.1
   AMP + RNase II substrate with no poly-A tail ⇌ RNase II poly-A substrate mRNA  (intracellular)
   Genes: MetaCyc_GH7G_855_MONOMER or MetaCyc_GH7G_962_MONOMER or MetaCyc_GH7G_1903_MONOMER or MetaCyc_GH7G_1904_MONOMER

670. MNXR61714_i, EC 3.2.1.55
   H2O + a (1->5)-α-L-arabinan oligosaccharide ⇌ beta-L-arabinofuranose  (intracellular)
   Genes: MetaCyc_GH7G_1268_MONOMER

671. MNXR20037_i, EC 5.3.3.14
   a cis-Δ3-decenoyl-[acp] ⇌ a trans-Δ2-decenoyl-[acp]  (intracellular)

672. MNXR62122_i, EC 2.7.1.16
   H(+) + L-xylulose 5-phosphate(2-) + ADP ⇌ L(or D)-ribulose + ATP  (intracellular)
   Genes: MetaCyc_GH7G_1267_MONOMER

673. MNXR5448_i, EC 2.7.1.16
   H(+) + ADP + L-ribulose 5-phosphate(2-) ⇌ ATP + L-ribulose  (intracellular)

674. MNXR5440_i, EC 5.3.1.4
   L-ribulose ⇌ L-arabinopyranose  (intracellular)
   Genes: MetaCyc_GH7G_1265_MONOMER

675. MNXR62778_i
   H(+) + H2O + N-methylmyosmine ⇌ H(+) + pseudooxynicotine  (intracellular)

676. MNXR9193_i, EC 5.4.99.28
   a tRNA pseudouridine32 ⇌ a tRNA uridine32  (intracellular)
   Genes: MetaCyc_GH7G_1008_MONOMER or MetaCyc_GH7G_2509_MONOMER or MetaCyc_GH7G_3048_MONOMER

677. MNXR2316_i, EC 6.3.3.2
   (6R)-5,10-methenyltetrahydrofolate + ADP + phosphate ⇌ (6S)-5-formyltetrahydrofolate(2-) + ATP  (intracellular)

678. MNXR9197_i, EC 5.4.99.20
   a 23S rRNA pseudouridine2457 ⇌ a 23S rRNA uridine2457  (intracellular)
   Genes: MetaCyc_GH7G_2509_MONOMER or MetaCyc_GH7G_3048_MONOMER

679. MNXR20621_i, EC 1.11.1.7
   2 H2O + 2 a phenoxyl radical of a phenolic donor ⇌ a phenolic donor + hydrogen peroxide  (intracellular)
   Genes: MetaCyc_GH7G_1258_MONOMER

680. MNXR9199_i, EC 5.4.99.22
   a pseudouridine2605 in 23S rRNA ⇌ a 23S rRNA uridine2605  (intracellular)
   Genes: MetaCyc_GH7G_1082_MONOMER or MetaCyc_GH7G_2509_MONOMER or MetaCyc_GH7G_3048_MONOMER

681. MNXR21745_i, EC 5.4.99.24
   a 23S rRNA pseudouridine955/2504/2580 ⇌ a 23S rRNA uridine955/2504/2580  (intracellular)
   Genes: MetaCyc_GH7G_2509_MONOMER or MetaCyc_GH7G_3048_MONOMER

682. MNXR9198_i, EC 5.4.99.21
   a 23S rRNA pseudouridine2604 ⇌ a uridine2604 in 23S rRNA  (intracellular)
   Genes: MetaCyc_GH7G_2509_MONOMER or MetaCyc_GH7G_3048_MONOMER

683. MNXR21218_i, EC 1.11.2.-
   H2O + phenoxy radical VI ⇌ 2 H(+) + phenoxy radical VII + hydrogen peroxide  (intracellular)
   Genes: MetaCyc_GH7G_1258_MONOMER

684. MNXR21744_i, EC 5.4.99.23
   a 23S rRNA pseudouridine1911/1915/1917 ⇌ a 23S rRNA uridine1911/1915/1917  (intracellular)
   Genes: MetaCyc_GH7G_2509_MONOMER or MetaCyc_GH7G_3048_MONOMER

685. MNXR21219_i, EC 1.11.2.-
   H2O + phenoxy radical VI ⇌ phenoxy radical VIII + hydrogen peroxide  (intracellular)
   Genes: MetaCyc_GH7G_1258_MONOMER

686. MNXR49556_i
   an epoxyqueuosine34 in tRNA ⇌ queuosine at position 34 of a tRNA  (intracellular)
   Genes: MetaCyc_GH7G_67_MONOMER

687. MNXR62032_i, EC 5.1.99.1
   (S)-methylmalonyl-CoA ⇌ (R)-methylmalonyl-CoA  (intracellular)

688. MNXR48354_i, EC 5.4.99.12
   a tRNA pseudouridine38-40 ⇌ a tRNA uridine38-40  (intracellular)
   Genes: MetaCyc_GH7G_1008_MONOMER or MetaCyc_GH7G_1466_MONOMER or MetaCyc_GH7G_2372_MONOMER

689. beta-Lactamhydrolase, EC 3.5.2.6
   beta-lactam + H2O ⇌ a substituted β-amino acid  (intracellular)
   Genes: MetaCyc_GH7G_611_MONOMER or MetaCyc_GH7G_1520_MONOMER or MetaCyc_GH7G_1522_MONOMER or MetaCyc_GH7G_2227_MONOMER or MetaCyc_GH7G_2959_MONOMER

690. MNXR49336_i, EC 5.2.1.8
   peptidylproline (ω = 180) ⇌ peptidylproline (ω = 0)  (intracellular)
   Genes: MetaCyc_GH7G_1121_MONOMER or MetaCyc_GH7G_1597_MONOMER or MetaCyc_GH7G_1871_MONOMER or MetaCyc_GH7G_2318_MONOMER or MetaCyc_GH7G_2936_MONOMER or MetaCyc_GH7G_2937_MONOMER

691. MNXR18699_i, EC 4.5.1.-
   H(+) + 3,5-dichloro-2-methyl-muconolactone ⇌ Cl(-) + 3-chloro-2-methyl-dienelactone  (intracellular)

692. MNXR10796_i
   H2O + 3-chloro-2-methyl-dienelactone ⇌ 3 H(+) + 3-chloro-2-methyl-maleylacetate  (intracellular)

693. R05391, EC 5.5.1.7
   3-chloro-cis,cis-muconate(2-) ⇌ 4-carboxylatomethylenebut-2-en-4-olide + Cl(-)  (intracellular)
   Genes: MetaCyc_GH7G_2490_MONOMER or MetaCyc_GH7G_2746_MONOMER

694. AMINOPARATHION-PHOSPHATASE-RXN
   amino-parathion: C10H16NO3PS + H2O ⇌ H(+) + diethylthiophosphate + 4-aminophenol  (intracellular)
   Genes: MetaCyc_GH7G_1809_MONOMER

695. MNXR61487_i, EC 2.1.1.63
   a DNA containing 6-O-methylguanine + peptidyl-cysteine ⇌ DNA (without 6-O-methylguanine) + a protein-S-methyl-L-cysteine  (intracellular)
   Genes: MetaCyc_GH7G_1035_MONOMER

696. MNXR19366_i, EC 2.3.1.100
   CoA + O-palmitoyl-[myelin proteolipid] ⇌ MNXM19499_i + palmitoyl-CoA  (intracellular)
   Genes: MetaCyc_GH7G_1028_MONOMER

697. ATP:1,6-anhydro-N-acetylmuramate 6-phosphotransferase, EC 2.7.1.170
   H2O + 1,6-anhydro-N-acetyl-beta-muramate + ATP ⇌ H(+) + N-acetyl-beta-muramate 6-phosphate + ADP  (intracellular)
   Genes: MetaCyc_GH7G_2907_MONOMER

698. MNXR21669_i, EC 4.2.1.-
   H2O + 5-chloro-4-hydroxy-2-oxopentanoate ⇌ 5-chloro-5-deoxy-D-ribonate  (intracellular)
   Genes: MetaCyc_GH7G_2235_MONOMER or MetaCyc_GH7G_2895_MONOMER

699. MNXR63871_i
   ADP + single-stranded DNA + phosphate ⇌ a supercoiled duplex DNA + ATP  (intracellular)
   Genes: MetaCyc_GH7G_365_MONOMER or MetaCyc_GH7G_763_MONOMER or MetaCyc_GH7G_1696_MONOMER or MetaCyc_GH7G_1826_MONOMER or MetaCyc_GH7G_2082_MONOMER or MetaCyc_GH7G_2245_MONOMER or MetaCyc_GH7G_2251_MONOMER or MetaCyc_GH7G_2876_MONOMER

700. MNXR23433_i, EC 3.1.8.1
   H2O + parathion-methyl ⇌ 2 H(+) + dimethylthiophosphate + 4-nitrophenolate  (intracellular)
   Genes: MetaCyc_GH7G_1809_MONOMER

701. MNXR38070_i, EC 3.1.6.2
   H2O + 3-β-hydroxyandrost-5-en-17-one 3-sulfate ⇌ 3 H(+) + dehydroepiandrosterone + sulfate  (intracellular)
   Genes: MetaCyc_GH7G_2837_MONOMER

702. MNXR49485_i, EC 3.1.6.14
   H2O + [keratan sulfate]-α-N-acetyl-D-glucosamine-6-O-sulfate ⇌ H(+) + sulfate + [keratan sulfate]-α-N-acetyl-D-glucosamine  (intracellular)
   Genes: MetaCyc_GH7G_1497_MONOMER

703. MNXR61671_i, EC 3.1.6.14
   H(+) + sulfate + heparin glucosamine ⇌ [heparan sulfate]-α-N-acetyl-D-glucosamine-6-O-sulfate + H2O  (intracellular)
   Genes: MetaCyc_GH7G_1497_MONOMER

704. MNXR63919_i
   3-trans,5-cis-tetradecadienoyl-CoA ⇌ 2-trans,5-cis-tetradecadienoyl-CoA  (intracellular)

705. MNXR24269_i
   H2O + 2-trans,5-cis-tetradecadienoyl-CoA ⇌ 3-hydroxy-5-cis-tetradecenoyl-CoA  (intracellular)
   Genes: MetaCyc_GH7G_840_MONOMER

706. MNXR19561_i, EC 2.7.10.1, 2.7.10.2
   H(+) + ADP + a protein-L-tyrosine phosphate ⇌ ATP + a [protein]-L-tyrosine  (intracellular)
   Genes: MetaCyc_GH7G_2047_MONOMER or MetaCyc_GH7G_2832_MONOMER

707. MNXR20666_i, EC 3.1.3.48
   H2O + a protein-L-tyrosine phosphate ⇌ a [protein]-L-tyrosine + phosphate  (intracellular)
   Genes: MetaCyc_GH7G_357_MONOMER or MetaCyc_GH7G_2572_MONOMER

708. MNXR9192_i, EC 5.4.99.27
   a tRNA pseudouridine13 ⇌ a tRNA uridine13  (intracellular)
   Genes: MetaCyc_GH7G_1008_MONOMER

709. MNXR17109_i, EC 5.-.-.-
   GDP-4-dehydro-6-deoxy-alpha-D-mannose(2-) ⇌ GDP-4-dehydro-6-L-deoxygalactose  (intracellular)
   Genes: MetaCyc_GH7G_689_MONOMER or MetaCyc_GH7G_2824_MONOMER

710. MNXR9190_i, EC 5.4.99.25
   a tRNA pseudouridine55 ⇌ a tRNA uridine55  (intracellular)
   Genes: MetaCyc_GH7G_1008_MONOMER

711. MNXR9191_i, EC 5.4.99.26
   a tRNA pseudouridine65 ⇌ a tRNA uridine65  (intracellular)
   Genes: MetaCyc_GH7G_1008_MONOMER

712. L-Leucyl-tRNA:protein leucyltransferase, EC 2.3.2.6
   Leu-tRNA(Leu) + protein polypeptide chain ⇌ L-leucyl-protein + polynucleotide  (intracellular)
   Genes: MetaCyc_GH7G_997_MONOMER

713. MNXR61873_i, EC 3.1.1.29
   H2O + N-substituted aminoacyl-tRNA ⇌ an N-substituted amino acid + polynucleotide  (intracellular)
   Genes: MetaCyc_GH7G_338_MONOMER

714. MNXR22021_i, EC 3.1.1.1
   H2O + salicyl-6-hydroxy-2-cyclohexene-on-oyl ⇌ H(+) + salicyl alcohol + 6-hydroxy-2-cyclohexen-one-carboxylate  (intracellular)
   Genes: MetaCyc_GH7G_2785_MONOMER

715. MNXR22022_i, EC 3.1.1.1
   H2O + benzyl-6-hydroxy-2-cyclohexene-on-oyl ⇌ H(+) + benzyl alcohol + 6-hydroxy-2-cyclohexen-one-carboxylate  (intracellular)
   Genes: MetaCyc_GH7G_2785_MONOMER

716. MNXR21943_i
   H2O + (9Z,12Z)-15,16-epoxyoctadeca-9,12-dienoate ⇌ (9Z,12Z)-15,16-dihydroxyoctadeca-9,12-dienoate  (intracellular)
   Genes: MetaCyc_GH7G_1741_MONOMER

717. MNXR21944_i
   (12Z,15Z)-9,10-epoxyoctadeca-12,15-dienoate + H2O ⇌ (12Z,15Z)-9,10-dihydroxyoctadeca-12,15-dienoate  (intracellular)
   Genes: MetaCyc_GH7G_1741_MONOMER

718. MNXR21945_i
   H2O + (9Z,15Z)-12,13-epoxy-octadeca-9,15-dienoate ⇌ (9Z,15Z)-12,13-dihydroxyoctadeca-9,15-dienoate  (intracellular)
   Genes: MetaCyc_GH7G_1741_MONOMER

719. MNXR24072_i
   H(+) + 2-chloro-4-methyl-cis,cis-muconate ⇌ 5-chloro-3-methyl-cis-dienelactone  (intracellular)
   Genes: MetaCyc_GH7G_2490_MONOMER or MetaCyc_GH7G_2746_MONOMER

720. MNXR63102_i, EC 3.2.1.21
   H2O + (R)-4-hydroxymandelonitrile beta-D-glucoside ⇌ beta-D-glucose + hydrogen cyanide + 4-hydroxybenzaldehyde  (intracellular)
   Genes: MetaCyc_GH7G_1476_MONOMER or MetaCyc_GH7G_2692_MONOMER

721. MNXR19791_i, EC 3.2.1.74
   beta-D-glucose + a 1,4-β-D-glucan ⇌ a 1,4-β-D-glucan  (intracellular)
   Genes: MetaCyc_GH7G_1476_MONOMER or MetaCyc_GH7G_2692_MONOMER

722. MNXR23025_i, EC 3.2.1.21
   H2O + cis-beta-D-glucosyl-2-hydroxycinnamate ⇌ beta-D-glucose + cis-2-coumarate  (intracellular)
   Genes: MetaCyc_GH7G_1476_MONOMER or MetaCyc_GH7G_2692_MONOMER

723. MNXR63103_i, EC 3.2.1.21
   H2O + linustatin ⇌ beta-D-glucose + linamarin  (intracellular)
   Genes: MetaCyc_GH7G_1476_MONOMER or MetaCyc_GH7G_2692_MONOMER

724. cellobiose glucohydrolase, EC 3.2.1.108, 3.2.1.21, 3.2.1.74
   2 beta-D-glucose ⇌ beta-cellobiose + H2O  (intracellular)
   Genes: MetaCyc_GH7G_1476_MONOMER or MetaCyc_GH7G_2692_MONOMER

725. MNXR63104_i, EC 3.2.1.21
   H2O + neolinustatin ⇌ beta-D-glucose + lotaustralin  (intracellular)
   Genes: MetaCyc_GH7G_1476_MONOMER or MetaCyc_GH7G_2692_MONOMER

726. MNXR49061_i, EC 3.2.1.21
   beta-D-glucose + a non glucosylated glucose acceptor ⇌ beta-D-glucoside + H2O  (intracellular)
   Genes: MetaCyc_GH7G_1476_MONOMER or MetaCyc_GH7G_2692_MONOMER

727. MNXR61892_i, EC 3.2.1.108, 3.2.1.23
   H2O + alpha-lactose ⇌ beta-D-glucose + beta-D-galactose  (intracellular)
   Genes: MetaCyc_GH7G_3178_MONOMER

728. MNXR61701_i, EC 3.2.1.23
   H2O + a beta-D-galactoside ⇌ beta-D-galactose + a non galactosylated galactose acceptor  (intracellular)
   Genes: MetaCyc_GH7G_3178_MONOMER

729. MNXR20956_i
   H2O + plectaniaxanthin ⇌ 2 H(+) + myxol  (intracellular)
   Genes: MetaCyc_GH7G_1718_MONOMER

730. MNXR62029_i, EC 4.2.1.17
   H2O + methylacrylyl-CoA ⇌ 3-hydroxy-2-methylpropanoyl-CoA(4-)  (intracellular)
   Genes: MetaCyc_GH7G_840_MONOMER

731. MNXR63918_i, EC 3.1.2.-
   H2O + 3-trans,5-cis-tetradecadienoyl-CoA ⇌ H(+) + CoA + 3-trans,5-cis-tetradecadienoate  (intracellular)
   Genes: MetaCyc_GH7G_1674_MONOMER

732. MNXR61727_i, EC 3.2.1.8
   H2O + a (1→4)-β-D-xylan ⇌ xylotetraose  (intracellular)
   Genes: MetaCyc_GH7G_1654_MONOMER

733. MNXR61705_i, EC 3.2.1.37
   H2O + xylotetraose ⇌ beta-D-xylose  (intracellular)
   Genes: MetaCyc_GH7G_1476_MONOMER

734. MNXR24206_i, EC 2.7.7.-
   an insertion sequence element IS30 ⇌ an insertion sequence IS30 with integrated transposon  (intracellular)
   Genes: MetaCyc_GH7G_306_MONOMER or MetaCyc_GH7G_577_MONOMER or MetaCyc_GH7G_759_MONOMER

735. MNXR9565_i, EC 1.14.11.34
   H(+) + H2O + guanidine + (S)-1-pyrroline-5-carboxylate ⇌ H(+) + N(omega)-hydroxyarginine  (intracellular)

736. MNXR36219_i, EC 2.7.1.145
   2'-deoxynucleoside 5'-phosphate (0) + ADP ⇌ ATP + deoxyribonucleoside  (intracellular)
   Genes: MetaCyc_GH7G_3228_MONOMER

737. MNXR56106_i
   H(+) + picolinate + H2O ⇌ 2-aminomuconic 6-semialdehyde  (intracellular)

738. MNXR63002_i
   2-Hydroxy-2,4-pentadienoate ⇌ (3Z)-2-oxopent-3-enoate  (intracellular)

739. MNXR62226_i, EC 4.1.2.25
   glycolaldehyde + 2-amino-6-(hydroxymethyl)-7,8-dihydropteridin-4-ol ⇌ 7,8-dihydromonapterin  (intracellular)
   Genes: MetaCyc_GH7G_723_MONOMER

740. MNXR22310_i, EC 5.3.3.1
   cholest-4-en-3-one ⇌ cholest-5-en-3-one  (intracellular)

741. MNXR24217_i, EC 3.2.1.-
   a peptidoglycan polymer ⇌ a peptidoglycan polymer with GlcNAc end + a peptidoglycan polymer with 1,6-anhydromuropeptide end  (intracellular)
   Genes: MetaCyc_GH7G_704_MONOMER

742. MNXR49145_i, EC 5.1.3.17
   [heparan-sulfate]-β-D-glucuronate ⇌ [heparan-sulfate]-α-L-iduronate  (intracellular)
   Genes: MetaCyc_GH7G_2041_MONOMER

743. MNXR22368_i, EC 5.3.3.1
   3-oxo-24-ethyl-cholest-5-ene ⇌ 3-oxo-24-ethyl-cholest-4-ene  (intracellular)

744. MNXR24194_i, EC 5.99.1.-
   a DNA segment ⇌ a DNA segment in reverse orientation  (intracellular)
   Genes: MetaCyc_GH7G_637_MONOMER or MetaCyc_GH7G_638_MONOMER

745. MNXR22400_i
   cyclic- 3,4-O-oxalyl-L-threonate ⇌ cyclic-2,3-O-oxalyl-L-threonate  (intracellular)

746. MNXR22398_i
   2,3-diketogulonate ⇌ 2-carboxy-L-xylonolactone  (intracellular)

747. MNXR22399_i
   H2O + 2-carboxy-L-xylonolactone ⇌ H(+) + 2-carboxy-L-threo-pentonate  (intracellular)

748. MNXR63873_i, EC 2.7.7.-
   single-stranded DNA ⇌ a short RNA Segment  (intracellular)
   Genes: MetaCyc_GH7G_3188_MONOMER

749. MNXR62415_i, EC 3.2.1.52
   H2O + an N-acetyl-D-galactosalaminyl-[glycoprotein] ⇌ Polysaccharide + N-acetyl-beta-D-galactosamine  (intracellular)
   Genes: MetaCyc_GH7G_544_MONOMER or MetaCyc_GH7G_1652_MONOMER or MetaCyc_GH7G_2007_MONOMER

750. MNXR63890_i, EC 3.2.1.52
   N-acetyl-beta-D-glucosamine + 1,6-anhydro-N-acetyl-beta-muramate ⇌ N-acetyl-β-D-glucosamine(anhydrous)-N-acetylmuramate + H2O  (intracellular)
   Genes: MetaCyc_GH7G_544_MONOMER or MetaCyc_GH7G_1652_MONOMER or MetaCyc_GH7G_2007_MONOMER

751. MNXR24228_i, EC 3.5.1.28
   GlcNAc-1,6-anhMurNAc-L-Ala-γ-D-Glu-DAP-D-Ala + H2O ⇌ N-acetyl-β-D-glucosamine(anhydrous)-N-acetylmuramate + L-alanyl-gamma-D-glutamyl-meso-diaminopimelate-D-alanine  (intracellular)
   Genes: MetaCyc_GH7G_2002_MONOMER

752. MNXR61712_i, EC 3.2.1.52
   an N-acetyl-β-D-hexosaminide + H2O ⇌ an N-acetyl-β-D-hexosamine + A  (intracellular)
   Genes: MetaCyc_GH7G_544_MONOMER or MetaCyc_GH7G_1652_MONOMER or MetaCyc_GH7G_2007_MONOMER

753. MNXR61707_i, EC 3.2.1.40
   A + alpha-L-rhamnopyranose ⇌ an α L-rhamnoside + H2O  (intracellular)
   Genes: MetaCyc_GH7G_2763_MONOMER

754. RXN-14026
   CMP + H2O ⇌ cytidine + phosphate  (intracellular)
   Genes: MetaCyc_GH7G_2560_MONOMER or MetaCyc_GH7G_2561_MONOMER

755. ATP:protein phosphotransferase, EC 2.7.1.13, 2.7.11.1, 2.7.11.10, 2.7.11.11, 2.7.11.12, 2.7.11.13, 2.7.11.17, 2.7.11.21, 2.7.11.22, 2.7.11.24, 2.7.11.25, 2.7.11.30, 2.7.11.8, 2.7.11.9, 2.7.12.1, 2.7.12.2
   ATP + protein polypeptide chain ⇌ a phosphoprotein + ADP  (intracellular)
   Genes: MetaCyc_GH7G_411_MONOMER

756. 1,2-diacyl-sn-glycerol-3-diphosphate phosphohydrolase, EC 3.1.3.81
   H2O + 1,2-diacyl-sn-glycerol 3-diphosphate ⇌ H(+) + a 1,2-diacylglycerol-3-phosphate + phosphate  (intracellular)
   Genes: MetaCyc_GH7G_376_MONOMER

757. MNXR63856_i
   sn-glycerol 1-phosphate(2-) + a diacylglycerol prolipoprotein ⇌ a prolipoprotein + sn-glycerol 3-phosphate(2-)  (intracellular)
   Genes: MetaCyc_GH7G_1446_MONOMER

758. MNXR62606_i, EC 3.1.1.29
   H2O + Asn-tRNA(Asn) ⇌ 2 H(+) + L-asparagine zwitterion + tRNA(Asn)  (intracellular)
   Genes: MetaCyc_GH7G_338_MONOMER

759. MNXR32942_i, EC 5.3.1.5
   aldehydo-D-xylose ⇌ D-xylulose  (intracellular)
   Genes: MetaCyc_GH7G_252_MONOMER

760. MNXR5372_i, EC 2.7.1.17
   H(+) + D-xylulose 5-phosphate(2-) + ADP ⇌ ATP + D-xylulose  (intracellular)
   Genes: MetaCyc_GH7G_251_MONOMER

761. MNXR61838_i, EC 5.99.1.3
   ATP + double-stranded DNA ⇌ a negatively supercoiled DNA + ADP + phosphate  (intracellular)
   Genes: MetaCyc_GH7G_1438_MONOMER or MetaCyc_GH7G_1943_MONOMER

762. MNXR20040_i, EC 5.99.1.2
   a negatively supercoiled DNA ⇌ a relaxed DNA  (intracellular)
   Genes: MetaCyc_GH7G_1150_MONOMER or MetaCyc_GH7G_2414_MONOMER or MetaCyc_GH7G_2415_MONOMER

763. MNXR19655_i, EC 3.1.22.4
   DNA combined with exogenous DNA to form a recombinational junction ⇌ resolution of recombinational junction formation of two intact strands  (intracellular)
   Genes: MetaCyc_GH7G_159_MONOMER

764. BIOMASS_REACTION
   glycine + L-tyrosine zwitterion + L-aspartate(1-) + L-lysinium(1+) + L-threonine zwitterion + L-isoleucine zwitterion + L-leucine zwitterion + L-valine zwitterion + L-argininium(1+) + L-asparagine zwitterion + glutamate(1-) + L-glutamine zwitterion + L-proline + L-histidine zwitterion + L-alanine zwitterion + L-serine + L-cysteine zwitterion + L-methionine zwitterion + L-phenylalanine + L-tryptophan zwitterion + AMP + GMP(3-) + CMP + UMP(2-) + dAMP + dGMP(2-) + dCMP(2-) + dTMP + glycogen + ATP → ADP + phosphate + biomass  (biomass)

765. MNXR20651_i, EC 2.7.4.1
   ATP + long chain polyphosphate ⇌ long chain polyphosphate + ADP  (intracellular)
   Genes: MetaCyc_GH7G_1724_MONOMER or MetaCyc_GH7G_1907_MONOMER

766. MNXR63593_i, EC 1.11.1.7
   hydrogen peroxide + 2 Betanidin ⇌ betanidin quinone + 2 H2O + Betanidin  (intracellular)
   Genes: MetaCyc_GH7G_1258_MONOMER

767. MNXR15570_i, EC 5.3.3.-
   2-oxohept-3-enedioate ⇌ 2-oxohept-3-enedioate  (intracellular)
   Genes: MetaCyc_GH7G_2967_MONOMER

768. MNXR22554_i, EC 3.5.3.1
   H(+) + urea + L-canaline ⇌ L-canavanine + H2O  (intracellular)
   Genes: MetaCyc_GH7G_396_MONOMER or MetaCyc_GH7G_1763_MONOMER

769. MNXR19827_i, EC 3.4.11.-, 3.4.11.2, 3.4.21.-
   polypeptide ⇌ 2 polypeptide  (intracellular)
   Genes: MetaCyc_GH7G_2262_MONOMER or MetaCyc_GH7G_605_MONOMER or MetaCyc_GH7G_669_MONOMER or MetaCyc_GH7G_743_MONOMER